# Cardiolipin Biosynthesis CL(a-13:0/i-24:0/i-12:0/i-18:0) (SMP0048919, PW049827)

Organism: Homo sapiens
Category: Disease

## Summary
Cardiolipin (CL) is an important component of the inner mitochondrial membrane where it constitutes about 20% of the total lipid composition. It is essential for the optimal function of numerous enzymes that are involved in mitochondrial energy metabolism. (Wikipedia) Cardiolipin biosynthesis occurs mainly in the mitochondria, but there also exists an alternative synthesis route for CDP-diacylglycerol that takes place in the endoplasmic reticulum. This second route may supplement this pathway. All membrane-localized enzymes are coloured dark green in the image. First, dihydroxyacetone phosphate (or glycerone phosphate) from glycolysis is used by the cytosolic enzyme glycerol-3-phosphate dehydrogenase [NAD(+)] to synthesize sn-glycerol 3-phosphate. Second, the mitochondrial outer membrane enzyme glycerol-3-phosphate acyltransferase esterifies an acyl-group to the sn-1 position of sn-glycerol 3-phosphate to form 1-acyl-sn-glycerol 3-phosphate (lysophosphatidic acid or LPA). Third, the enzyme 1-acyl-sn-glycerol-3-phosphate acyltransferase converts LPA into phosphatidic acid (PA or 1,2-diacyl-sn-glycerol 3-phosphate) by esterifying an acyl-group to the sn-2 position of the glycerol backbone. PA is then transferred to the inner mitochondrial membrane to continue cardiolipin synthesis. Fourth, magnesium-dependent phosphatidate cytidylyltransferase catalyzes the conversion of PA into CDP-diacylglycerol. Fifth, CDP-diacylglycerol--glycerol-3-phosphate 3-phosphatidyltransferase synthesizes phosphatidylglycerophosphate (PGP). Sixth, phosphatidylglycerophosphatase and protein-tyrosine phosphatase dephosphorylates PGP to form phosphatidylglycerol (PG). Last, cardiolipin synthase catalyzes the synthesis of cardiolipin by transferring a phosphatidyl group from a second CDP-diacylglycerol to PG. It requires a divalent metal cation cofactor. Newly synthesized cardiolipins undergo remodeling, a process carried out by the enzyme tafazzin. A mutated tafazzin gene disrupts this post-synthetic remodeling and causes Barth syndrome (BTHS), an X-linked human disease (PMID: 16973164). BTHS patients seem to lack acyl specificity and consequently, many potential cardiolipin species can exist (PMID: 16226238).

## Reactions and transport
1. NADH + Dihydroxyacetone phosphate + Hydrogen Ion => NAD + Glycerol 3-phosphate; catalysed by Glycerol-3-phosphate dehydrogenase [NAD(+)], cytoplasmic (GPD1)
2. Anteisotridecanoyl-CoA + Glycerol 3-phosphate => Coenzyme A + LPA(a-13:0/0:0); catalysed by Glycerol-3-phosphate acyltransferase 1, mitochondrial (GPAM)
3. Isotetracosanoyl-CoA + LPA(a-13:0/0:0) => Coenzyme A + PA(a-13:0/i-24:0); catalysed by 1-acyl-sn-glycerol-3-phosphate acyltransferase epsilon (AGPAT5)
4. PA(a-13:0/i-24:0) + Cytidine triphosphate => CDP-DG(a-13:0/i-24:0) + Pyrophosphate; catalysed by Phosphatidate cytidylyltransferase 2 (CDS2); EC 2.7.7.41
5. CDP-DG(a-13:0/i-24:0) + Glycerol 3-phosphate => Cytidine monophosphate + PGP(a-13:0/i-24:0); catalysed by CDP-diacylglycerol--glycerol-3-phosphate 3-phosphatidyltransferase, mitochondrial (PGS1); EC 2.7.8.5
6. Water + PGP(a-13:0/i-24:0) => PG(a-13:0/i-24:0) + Phosphate; catalysed by Phosphatidylglycerophosphatase and protein-tyrosine phosphatase 1 (PTPMT1)
7. CDP-DG(i-12:0/i-18:0) + PG(a-13:0/i-24:0) => Cytidine monophosphate + CL(a-13:0/i-24:0/i-12:0/i-18:0); catalysed by Cardiolipin synthase (CRLS1)

## Linked pathways
Glycolysis via Dihydroxyacetone phosphate

## Proteins
Phosphatidate cytidylyltransferase 2 (CDS2, O95674); Cardiolipin synthase (CRLS1, Q9UJA2); CDP-diacylglycerol--glycerol-3-phosphate 3-phosphatidyltransferase, mitochondrial (PGS1, Q32NB8); Glycerol-3-phosphate acyltransferase 1, mitochondrial (GPAM, Q9HCL2); Glycerol-3-phosphate dehydrogenase [NAD(+)], cytoplasmic (GPD1, P21695); Phosphatidylglycerophosphatase and protein-tyrosine phosphatase 1 (PTPMT1, Q8WUK0); 1-acyl-sn-glycerol-3-phosphate acyltransferase epsilon (AGPAT5, Q9NUQ2)

## Metabolites
Anteisotridecanoyl-CoA; CDP-DG(a-13:0/i-24:0); CDP-DG(i-12:0/i-18:0); CL(a-13:0/i-24:0/i-12:0/i-18:0); Coenzyme A; Cytidine monophosphate; Cytidine triphosphate; Dihydroxyacetone phosphate; Glycerol 3-phosphate; Hydrogen Ion; Isotetracosanoyl-CoA; LPA(a-13:0/0:0); NAD; NADH; PA(a-13:0/i-24:0); PG(a-13:0/i-24:0); PGP(a-13:0/i-24:0); Phosphate; Pyrophosphate; Water

## References
PMID 16678169, PMID 21173190, PMID 22409430, PMID 18238778, PMID 16460752, PMID 24549054, PMID 7772607, PMID 14702039, PMID 17974005